De Novo Triacylglycerol Biosynthesis TG(15:0/14:1(9Z)/24:0) (PW169468)

Organism: Rattus norvegicus
Category: Metabolic
Propagated by homology from PW017981

Description
A triglyceride (TG, triacylglycerol, TAG, or triacylglyceride) is an ester derived from glycerol and three fatty acids. Triglycerides are the main constituents of body fat in humans and other animals, as well as vegetable fat. They are also present in the blood to enable the bidirectional transference of adipose fat and blood glucose from the liver, and are a major component of human skin oils. (Wikipedia) De novo biosynthesis of triglycerides is also known as the phosphatidic acid pathway, and it is mainly associated with the liver and adipose tissue. All membrane-localized enzymes are coloured dark green in the image. First, dihydroxyacetone phosphate (or glycerone phosphate) from glycolysis is used by the cytosolic enzyme glycerol-3-phosphate dehydrogenase [NAD(+)] to synthesize sn-glycerol 3-phosphate. Second, the mitochondrial outer membrane enzyme glycerol-3-phosphate acyltransferase esterifies an acyl-group to the sn-1 position of sn-glycerol 3-phosphate to form 1-acyl-sn-glycerol 3-phosphate (lysophosphatidic acid or LPA). The next three steps are localized to the endoplasmic reticulum membrane. The enzyme 1-acyl-sn-glycerol-3-phosphate acyltransferase converts LPA into phosphatidic acid (1,2-diacyl-sn-glycerol 3-phosphate) by esterifying an acyl-group to the sn-2 position of the glycerol backbone. Next, magnesium-dependent phosphatidate phosphatase catalyzes the conversion of phosphatidic acid into diacylglycerol. Last, the enzyme diacylglycerol O-acyltransferase synthesizes triacylglycerol from diacylglycerol and a fatty acyl-CoA.

Proteins
Glycerol-3-phosphate dehydrogenase [NAD(+)], cytoplasmic (Gpd1, Q5I0F4)

Metabolites
Coenzyme A; DG(15:0/14:1(9Z)/0:0); Dihydroxyacetone phosphate; Glycerol 3-phosphate; Hydrogen Ion; LysoPA(15:0/0:0); Myristoleoyl-CoA; NAD; NADH; PA(15:0/14:1(9Z)); Pentadecanoyl-CoA; Phosphate; Tetracosanoyl-CoA  ; TG(15:0/14:1(9Z)/24:0); Water

Reactions among these elements
1. Dihydroxyacetone phosphate + NADH => Glycerol 3-phosphate + NAD; catalysed by Glycerol-3-phosphate dehydrogenase [NAD(+)], cytoplasmic
2. Pentadecanoyl-CoA + Glycerol 3-phosphate => Coenzyme A + LysoPA(15:0/0:0); catalysed by Glycerol-3-phosphate acyltransferase (Gpat2), glycerol-3-phosphate acyltransferase
3. LysoPA(15:0/0:0) + Myristoleoyl-CoA => Coenzyme A + PA(15:0/14:1(9Z)); catalysed by 1-Acyl-sn-glycerol-3-phosphate acyltransferase
4. PA(15:0/14:1(9Z)) + Water => DG(15:0/14:1(9Z)/0:0) + Phosphate; catalysed by Phosphatidate phosphatase
5. DG(15:0/14:1(9Z)/0:0) + Tetracosanoyl-CoA   => TG(15:0/14:1(9Z)/24:0) + Coenzyme A; catalysed by Diacylglycerol O-acyltransferase